One subsystem of KBase model GCF_000761155.1, a genome-scale metabolic model of Pseudomonas rhizosphaerae: 36 reactions and 27 genes.
The model file names no subsystems; reactions are grouped by the subsystem or pathway that their identifiers have in BiGG, VMH, KEGG or MetaCyc, so a group may be only a fragment of its pathway.

reaction | equation | compartment | EC | gene rule | PMID
Uroporphyrinogen I carboxy-lyase | 4 H+ + UroporphyrinogenI <=> 4 CO2 + CoproporphyrinogenI | cytosol | 4.1.1.37 | LT40_RS17585 | -
S-Adenosyl-L-methionine:precorrin-4 C20-methyltransferase | S-Adenosyl-L-methionine + Precorrin 2 <=> S-Adenosyl-homocysteine + H+ + Precorrin 3A | cytosol | 2.1.1.130 | LT40_RS13495 | -
Precorrin 5 <=> Precorrin 6X | H2O + S-Adenosyl-L-methionine + Precorrin 5 <=> S-Adenosyl-homocysteine + Acetate + 2 H+ + Precorrin 6A | cytosol | 2.1.1.152 | LT40_RS06765 | -
cobalt-precorrin-4 methyltransferase | S-Adenosyl-L-methionine + Cobalt-precorrin 4 <=> S-Adenosyl-homocysteine + H+ + Cobalt-precorrin 5 | cytosol | 2.1.1.133 | LT40_RS10285 | -
S-adenosyl-L-methionine:precorrin-4 C11 methyltransferase | S-Adenosyl-L-methionine + Precorrin 4 <=> S-Adenosyl-homocysteine + H+ + Precorrin 5 | cytosol | 2.1.1.133 | LT40_RS10285 | -
S-Adenosyl-L-methionine:precorrin-3B C17-methyltransferase | S-Adenosyl-L-methionine + Precorrin 3B <=> S-Adenosyl-homocysteine + 2 H+ + Precorrin 4 | cytosol | 2.1.1.131 | LT40_RS13490 | -
precorrin-3B C17-methyltransferase | S-Adenosyl-L-methionine + Cobalt-precorrin 3 <=> S-Adenosyl-homocysteine + Cobalt-precorrin 4 | cytosol | 2.1.1.131 | LT40_RS13490 | -
5-aminolevulinate hydro-lyase (adding 5-aminolevulinate and cyclizing; porphobilinogen-forming) | 2 5-Aminolevulinate => 2 H2O + H+ + Porphobilinogen | cytosol | 4.2.1.24 | LT40_RS10995 | -
porphobilinogen:(4-[2-carboxyethyl]-3-[carboxymethyl]pyrrol-2-yl)methyltransferase (hydrolysing) | H2O + 4 Porphobilinogen => 4 NH3 + Hydroxymethylbilane | cytosol | 2.5.1.61, 4.3.1.8 | LT40_RS16775 | -
Hydroxymethylbilane hydro-lyase(cyclizing) | Hydroxymethylbilane <=> H2O + UroporphyrinogenIII | cytosol | 4.2.1.75 | LT40_RS16780 | -
Uroporphyrinogen-III carboxy-lyase | 4 H+ + UroporphyrinogenIII <=> 4 CO2 + CoproporphyrinogenIII | cytosol | 4.1.1.37 | LT40_RS17585 | -
Coproporphyrinogen:oxygen oxidoreductase(decarboxylating) | O2 + 2 H+ + CoproporphyrinogenIII <=> 2 H2O + 2 CO2 + ProtoporphyrinogenIX | cytosol | 1.3.3.3 | LT40_RS15935 | -
Protoporphyrinogen-IX:oxygen oxidoreductase | 3 O2 + 2 ProtoporphyrinogenIX => 6 H2O + 2 Protoporphyrin | cytosol | 1.3.3.4 | - | -
protoheme ferro-lyase (protoporphyrin-forming) | Protoporphyrin + Fe2+ <=> Heme + 2 H+ | cytosol | 4.99.1.1 | LT40_RS19890 | -
protoheme IX farnesyltransferase | H2O + Heme + Farnesyldiphosphate <=> PPi + H+ + hemeO | cytosol | 2.5.1.- | LT40_RS03335 | -
L-threonine-O-3-phosphate carboxy-lyase | H+ + L-Threonine phosphate => CO2 + (R)-1-Aminopropan-2-yl phosphate | cytosol | 4.1.1.81 | LT40_RS06700 | -
adenosylcobyric acid:(R)-1-aminopropan-2-yl phosphate ligase | ATP + (R)-1-Aminopropan-2-yl phosphate + Adenosylcobyric acid <=> ADP + Phosphate + H+ + Adenosyl cobinamide phosphate | cytosol | 6.3.1.10 | LT40_RS06695 | -
Adenosyl cobinamide kinase | ATP + Adenosyl cobinamide <=> ADP + H+ + Adenosyl cobinamide phosphate | cytosol | 2.7.1.156 | LT40_RS06710 | -
Adenosyl cobinamide phosphate guanyltransferase | GTP + Adenosyl cobinamide phosphate <=> PPi + H+ + Adenosylcobinamide-GDP | cytosol | 2.7.7.62 | LT40_RS06710 | -
Adenosylcobalamin 5'-phosphate synthase | alpha-Ribazole + Adenosylcobinamide-GDP <=> H+ + GMP + Calomide | cytosol | 2.7.8.26 | LT40_RS06725 | -
rxn04413 | GTP + Adenosyl cobinamide <=> GDP + H+ + Adenosyl cobinamide phosphate | cytosol | 2.7.1.156 | LT40_RS06710 | -
(S)-4-Amino-5-oxopentanoate 4,5-aminomutase | 5-Aminolevulinate <=> L-Glutamate1-semialdehyde | cytosol | 5.4.3.8 | LT40_RS18915 | -
L-glutamate-semialdehyde: NADP+ oxidoreductase(L-glutamyl-tRNA(Glu)-forming) | NADPH + H+ + L-Glutamyl-tRNA-Glu <=> NADP + L-Glutamate1-semialdehyde + tRNA-Glu | cytosol | 1.2.1.70 | LT40_RS19830 | -
L-Glutamate:tRNA(Glu) ligase (AMP-forming) | ATP + L-Glutamate + tRNA-Glu => PPi + AMP + H+ + L-Glutamyl-tRNA-Glu | cytosol | 6.1.1.17, 6.1.1.24 | LT40_RS05275 | -
precorrin-8X methylmutase | 2 H+ + Cobalt-precorrin 8 <=> Cobyrinate | cytosol | 5.4.1.2, 5.4.99.60 | LT40_RS13500 | -
cob(II)yrinic acid-a,c-diamide:FMN oxidoreductase | FMNH2 + 2 Cob(II)yrinate diamide <=> FMN + 3 H+ + 2 Cob(I)yrinate diamide | cytosol | 1.16.8.1 | LT40_RS06690 | -
ATP:cob(I)yrinic acid-a,c-diamide Cobeta-adenosyltransferase | ATP + H+ + Cob(I)yrinate diamide <=> Triphosphate + Adenosyl cobyrinate diamide | cytosol | 2.5.1.17 | LT40_RS06680 | -
ATP:cobinamide Cobeta-adenosyltransferase | ATP + H+ + Cobinamide <=> Triphosphate + Adenosyl cobinamide | cytosol | 2.5.1.17 | LT40_RS06680 | -
adenosylcobyric acid:(R)-1-aminopropan-2-ol ligase (ADP-forming) | ATP + 1-Aminopropan-2-ol + Adenosylcobyric acid <=> ADP + Phosphate + H+ + Adenosyl cobinamide | cytosol | 6.3.1.10 | LT40_RS06695 | -
adenosylcobyric acid synthase (glutamine-hydrolysing) | 4 H2O + 4 ATP + 4 L-Glutamine + Adenosyl cobyrinate diamide <=> 4 ADP + 4 Phosphate + 4 L-Glutamate + 4 H+ + Adenosylcobyric acid | cytosol | 6.3.5.10 | LT40_RS06705 | -
Nicotinate-nucleotide:dimethylbenzimidazole phospho-D-ribosyltransferase | Nicotinate ribonucleotide + Dimethylbenzimidazole <=> H+ + Niacin + alpha-Ribazole 5'-phosphate | cytosol | 2.4.2.21 | LT40_RS06715 | -
alpha-ribazole 5-phosphate phosphatase | H2O + alpha-Ribazole 5'-phosphate => Phosphate + alpha-Ribazole | cytosol | 3.1.3.73 | LT40_RS06720 | -
S-Adenosyl-L-methionine:uroporphyrin-III C-methyltransferase | 2 H+ + Siroheme <=> Sirohydrochlorin + Fe2+ | cytosol | 4.99.1.4 | LT40_RS11250 | -
Fe(II):oxygen oxidoreductase | O2 + 4 H+ + 4 Fe2+ <=> 2 H2O + 4 fe3 | cytosol | 1.16.3.1 | LT40_RS09700 and LT40_RS04920 | -
Precorrin 8X 11,12-methylmutase | 3 H+ + Precorrin 8 <=> Hydrogenobyrinate | cytosol | 5.4.1.2, 5.4.99.61 | LT40_RS13500 | -
S-Adenosyl-L-methionine:uroporphyrin-III C-methyltransferase | NAD + Precorrin 2 => NADH + 2 H+ + Sirohydrochlorin | cytosol | 1.3.1.76 | - | -

Genes: LT40_RS06765, LT40_RS17585, LT40_RS10285, LT40_RS06695, LT40_RS13495, LT40_RS16775, LT40_RS16780, LT40_RS06680, LT40_RS05275, LT40_RS10995, LT40_RS06700, LT40_RS06710, LT40_RS18915, LT40_RS06705, LT40_RS13500, LT40_RS03335, LT40_RS06690, LT40_RS06720, LT40_RS15935, LT40_RS06725, LT40_RS13490, LT40_RS09700, LT40_RS04920, LT40_RS06715, LT40_RS11250, LT40_RS19830, LT40_RS19890

Subsystem: Porphyrin and chlorophyll metabolism